Pathway: Biosynthesis of nucleotide sugars - Hafnia paralvei
KEGG pathway hpar01250
Organism: Hafnia paralvei (Prokaryotes > Bacteria > Enterobacteria > Hafnia)
The steps and any description are KEGG's general ones. This genome's genes are matched to them by orthology.
Only part of this genome's gene assignments is listed here.
Class: Pathway map

[UDP-MurNAc biosynthesis, Fru-6P => UDP-MurNAc (module M00995, complete in this genome)]
(1) D-Fructose 6-phosphate => D-Glucosamine 6-phosphate. L-Glutamine + D-Fructose 6-phosphate <=> L-Glutamate + D-Glucosamine 6-phosphate (R00768, EC 2.6.1.16). Catalysed by glutamine---fructose-6-phosphate transaminase (isomerizing): glmS (AL518_04750).
(2) D-Glucosamine 6-phosphate => alpha-D-Glucosamine 1-phosphate. alpha-D-Glucosamine 1-phosphate <=> D-Glucosamine 6-phosphate (R02060, EC 5.4.2.10). Catalysed by phosphoglucosamine mutase: AL518_02010.
(3) alpha-D-Glucosamine 1-phosphate => N-Acetyl-alpha-D-glucosamine 1-phosphate. Acetyl-CoA + alpha-D-Glucosamine 1-phosphate <=> CoA + N-Acetyl-alpha-D-glucosamine 1-phosphate (R05332, EC 2.3.1.157). Catalysed by bifunctional UDP-N-acetylglucosamine pyrophosphorylase / glucosamine-1-phosphate N-acetyltransferase: glmU (AL518_04755).
(4) N-Acetyl-alpha-D-glucosamine 1-phosphate => UDP-N-acetyl-alpha-D-glucosamine. UTP + N-Acetyl-alpha-D-glucosamine 1-phosphate <=> Diphosphate + UDP-N-acetyl-alpha-D-glucosamine (R00416, EC 2.7.7.23). Catalysed by bifunctional UDP-N-acetylglucosamine pyrophosphorylase / glucosamine-1-phosphate N-acetyltransferase: glmU.
(5) UDP-N-acetyl-alpha-D-glucosamine => UDP-N-acetyl-3-(1-carboxyvinyl)-D-glucosamine. Phosphoenolpyruvate + UDP-N-acetyl-alpha-D-glucosamine <=> UDP-N-acetyl-3-(1-carboxyvinyl)-D-glucosamine + Orthophosphate (R00660, EC 2.5.1.7). Catalysed by UDP-N-acetylglucosamine 1-carboxyvinyltransferase: murA (AL518_07695).
(6) UDP-N-acetyl-3-(1-carboxyvinyl)-D-glucosamine => UDP-N-acetylmuramate. UDP-N-acetylmuramate + NAD+ <=> UDP-N-acetyl-3-(1-carboxyvinyl)-D-glucosamine + NADH + H+ (R03191, EC 1.3.1.98). Catalysed by UDP-N-acetylmuramate dehydrogenase: AL518_03425. Alternatively: UDP-N-acetylmuramate + NADP+ <=> UDP-N-acetyl-3-(1-carboxyvinyl)-D-glucosamine + NADPH + H+ (R03192, EC 1.3.1.98). Catalysed by UDP-N-acetylmuramate dehydrogenase: AL518_03425.

[ADP-LDmanHep biosynthesis, sedoheptulose-7P => ADP-LDmanHep (module M00064, complete in this genome)]
(1) Sedoheptulose 7-phosphate <=> D-glycero-beta-D-manno-Heptose 7-phosphate (R05645, EC 5.3.1.28). Catalysed by D-sedoheptulose 7-phosphate isomerase: gmhA (AL518_09175).
(2) D-glycero-beta-D-manno-Heptose 7-phosphate => D-glycero-beta-D-manno-Heptose 1,7-bisphosphate. ATP + D-glycero-beta-D-manno-Heptose 7-phosphate <=> ADP + D-glycero-beta-D-manno-Heptose 1,7-bisphosphate (R05646, EC 2.7.1.167). Catalysed by D-beta-D-heptose 7-phosphate kinase / D-beta-D-heptose 1-phosphate adenosyltransferase: AL518_01630.
(3) D-glycero-beta-D-manno-Heptose 1,7-bisphosphate => D-glycero-beta-D-manno-Heptose 1-phosphate. D-glycero-beta-D-manno-Heptose 1,7-bisphosphate + H2O <=> D-glycero-beta-D-manno-Heptose 1-phosphate + Orthophosphate (R05647, EC 3.1.3.82). Catalysed by D-glycero-D-manno-heptose 1,7-bisphosphate phosphatase: AL518_07935.
(4) D-glycero-beta-D-manno-Heptose 1-phosphate => ADP-D-glycero-beta-D-manno-heptose. ATP + D-glycero-beta-D-manno-Heptose 1-phosphate <=> Diphosphate + ADP-D-glycero-beta-D-manno-heptose (R05644, EC 2.7.7.70). Catalysed by D-beta-D-heptose 7-phosphate kinase / D-beta-D-heptose 1-phosphate adenosyltransferase: AL518_01630.
(5) ADP-D-glycero-beta-D-manno-heptose <=> ADP-L-glycero-beta-D-manno-heptose (R05176, EC 5.1.3.20). Catalysed by ADP-L-glycero-D-manno-heptose 6-epimerase: AL518_04310.

[CMP-KDO biosynthesis, ribulose-5P => CMP-KDO (module M00063, complete in this genome)]
(1) D-Ribulose 5-phosphate => D-Arabinose 5-phosphate. D-Arabinose 5-phosphate <=> D-Ribulose 5-phosphate (R01530, EC 5.3.1.13). Catalysed by arabinose-5-phosphate isomerase: AL518_07655.
(2) D-Arabinose 5-phosphate => 3-Deoxy-D-manno-octulosonate 8-phosphate. 3-Deoxy-D-manno-octulosonate 8-phosphate + Orthophosphate <=> Phosphoenolpyruvate + D-Arabinose 5-phosphate + H2O (R03254, EC 2.5.1.55). Catalysed by 2-dehydro-3-deoxyphosphooctonate aldolase (KDO 8-P synthase): AL518_16155.
(3) 3-Deoxy-D-manno-octulosonate 8-phosphate => 3-Deoxy-D-manno-octulosonate. 3-Deoxy-D-manno-octulosonate 8-phosphate + H2O <=> 3-Deoxy-D-manno-octulosonate + Orthophosphate (R03350, EC 3.1.3.45). Catalysed by 3-deoxy-D-manno-octulosonate 8-phosphate phosphatase (KDO 8-P phosphatase): kdsC (AL518_07650).
(4) 3-Deoxy-D-manno-octulosonate => CMP-3-deoxy-D-manno-octulosonate. CTP + 3-Deoxy-D-manno-octulosonate <=> Diphosphate + CMP-3-deoxy-D-manno-octulosonate (R03351, EC 2.7.7.38). Catalysed by 3-deoxy-manno-octulosonate cytidylyltransferase (CMP-KDO synthetase): AL518_17345.

[Und-P-alpha-L-Ara4N biosynthesis, UDP-Glc => UDP-L-Ara4FN => Und-P-alpha-L-Ara4N (module M00761, complete in this genome)]
(1) UDP-glucose => UDP-glucuronate. UDP-glucose + H2O + 2 NAD+ <=> UDP-glucuronate + 2 NADH + 2 H+ (R00286, EC 1.1.1.22). Catalysed by UDPglucose 6-dehydrogenase: AL518_12465.
(2) UDP-glucuronate => UDP-L-Ara4O. UDP-glucuronate + NAD+ <=> UDP-L-Ara4O + CO2 + NADH + H+ (R07658, EC 1.1.1.305). Catalysed by UDP-4-amino-4-deoxy-L-arabinose formyltransferase / UDP-glucuronic acid dehydrogenase (UDP-4-keto-hexauronic acid decarboxylating): AL518_15205.
(3) UDP-L-Ara4O => UDP-L-Ara4N. UDP-L-Ara4O + L-Glutamate <=> UDP-L-Ara4N + 2-Oxoglutarate (R07659, EC 2.6.1.87). Catalysed by UDP-4-amino-4-deoxy-L-arabinose-oxoglutarate aminotransferase: AL518_15215.
(4) UDP-L-Ara4N => UDP-L-Ara4FN. 10-Formyltetrahydrofolate + UDP-L-Ara4N <=> Tetrahydrofolate + UDP-L-Ara4FN (R07660, EC 2.1.2.13). Catalysed by UDP-4-amino-4-deoxy-L-arabinose formyltransferase / UDP-glucuronic acid dehydrogenase (UDP-4-keto-hexauronic acid decarboxylating): AL518_15205.
(5) UDP-L-Ara4FN => Undecaprenyl phosphate alpha-L-Ara4FN. UDP-L-Ara4FN + di-trans,poly-cis-Undecaprenyl phosphate <=> Undecaprenyl phosphate alpha-L-Ara4FN + UDP (R07661, EC 2.4.2.53). Catalysed by undecaprenyl-phosphate 4-deoxy-4-formamido-L-arabinose transferase: AL518_15210.
(6) Undecaprenyl phosphate alpha-L-Ara4FN => Undecaprenyl phosphate alpha-L-Ara4N. Undecaprenyl phosphate alpha-L-Ara4FN + H2O <=> Undecaprenyl phosphate alpha-L-Ara4N + Formate (R07662, EC 3.5.1.-). Catalysed by undecaprenyl phosphate-alpha-L-ara4FN deformylase: AL518_15200.

[dTDP-L-Rha biosynthesis, Glc-1P => dTDP-L-Rha (module M00793, complete in this genome)]
(1) D-Glucose 1-phosphate => dTDP-glucose. dTTP + D-Glucose 1-phosphate <=> Diphosphate + dTDP-glucose (R02328, EC 2.7.7.24). Catalysed by glucose-1-phosphate thymidylyltransferase: AL518_12400.
(2) dTDP-glucose => dTDP-4-oxo-6-deoxy-D-glucose. dTDP-glucose <=> dTDP-4-oxo-6-deoxy-D-glucose + H2O (R06513, EC 4.2.1.46). Catalysed by dTDP-glucose 4,6-dehydratase: AL518_03885.
(3) dTDP-4-oxo-6-deoxy-D-glucose <=> dTDP-4-dehydro-beta-L-rhamnose (R06514, EC 5.1.3.13). Catalysed by dTDP-4-dehydrorhamnose 3,5-epimerase: rfbC (AL518_12405).
(4) dTDP-4-dehydro-beta-L-rhamnose => dTDP-L-rhamnose. dTDP-L-rhamnose + NADP+ <=> dTDP-4-dehydro-beta-L-rhamnose + NADPH + H+ (R02777, EC 1.1.1.133). Catalysed by dTDP-4-dehydrorhamnose reductase: AL518_12395.

[dTDP-D-Fuc4NAc biosynthesis, Glc-1P => dTDP-D-Fuc4NAc (module M01025, complete in this genome)]
(1) D-Glucose 1-phosphate => dTDP-glucose. Reaction R02328 (AL518_12400), as in step 1 of module M00793.
(2) dTDP-glucose => dTDP-4-oxo-6-deoxy-D-glucose. Reaction R06513 (AL518_03885), as in step 2 of module M00793.
(3) dTDP-4-oxo-6-deoxy-D-glucose => dTDP-4-amino-4,6-dideoxy-D-galactose. dTDP-4-amino-4,6-dideoxy-D-galactose + 2-Oxoglutarate <=> dTDP-4-oxo-6-deoxy-D-glucose + L-Glutamate (R04438, EC 2.6.1.59). Catalysed by dTDP-4-amino-4,6-dideoxygalactose transaminase: AL518_03875.
(4) dTDP-4-amino-4,6-dideoxy-D-galactose => dTDP-4-acetamido-4,6-dideoxy-alpha-D-galactose. Acetyl-CoA + dTDP-4-amino-4,6-dideoxy-D-galactose <=> CoA + dTDP-4-acetamido-4,6-dideoxy-alpha-D-galactose (R10142, EC 2.3.1.210). Catalysed by dTDP-4-amino-4,6-dideoxy-D-galactose acyltransferase: AL518_03880.

[UDP-Glc biosynthesis, Glc => UDP-Glc (module M00549, complete in this genome)]
(1) alpha-D-Glucose => alpha-D-Glucose 6-phosphate. ATP + alpha-D-Glucose <=> ADP + alpha-D-Glucose 6-phosphate (R01786, EC 2.7.1.2). Catalysed by glucokinase: AL518_18205.
(2) alpha-D-Glucose 6-phosphate => D-Glucose 1-phosphate. D-Glucose 1-phosphate <=> alpha-D-Glucose 6-phosphate (R00959, EC 5.4.2.2). Catalysed by phosphoglucomutase: AL518_18950.
(3) D-Glucose 1-phosphate => UDP-glucose. UTP + D-Glucose 1-phosphate <=> Diphosphate + UDP-glucose (R00289, EC 2.7.7.9). Catalysed by UTP--glucose-1-phosphate uridylyltransferase: AL518_12455, galU (AL518_13560).

[UDP-Gal biosynthesis, Gal => UDP-Gal (module M00554, complete in this genome)]
(1) alpha-D-Galactose => alpha-D-Galactose 1-phosphate. ATP + alpha-D-Galactose <=> ADP + alpha-D-Galactose 1-phosphate (R01092, EC 2.7.1.6). Catalysed by galactokinase: AL518_18645.
(2) alpha-D-Galactose 1-phosphate => UDP-alpha-D-galactose. UDP-glucose + alpha-D-Galactose 1-phosphate <=> D-Glucose 1-phosphate + UDP-alpha-D-galactose (R00955, EC 2.7.7.12). Catalysed by UDPglucose--hexose-1-phosphate uridylyltransferase: AL518_18640.

[UDP-ManNAcA biosynthesis, UDP-GlcNAc => UDP-ManNAcA (module M01014, complete in this genome)]
(1) UDP-N-acetyl-alpha-D-glucosamine <=> UDP-N-acetyl-D-mannosamine (R00420, EC 5.1.3.14). Catalysed by UDP-N-acetylglucosamine 2-epimerase (non-hydrolysing): AL518_03895.
(2) UDP-N-acetyl-D-mannosamine => UDP-N-acetyl-D-mannosaminouronate. UDP-N-acetyl-D-mannosamine + 2 NAD+ + H2O <=> UDP-N-acetyl-D-mannosaminouronate + 2 NADH + 2 H+ (R03317, EC 1.1.1.336). Catalysed by UDP-N-acetyl-D-mannosaminuronic acid dehydrogenase: AL518_03890.

[GDP-DDmanHep biosynthesis, sedoheptulose-7P => GDP-DDmanHep (module M01028, partly present)]
(1) Sedoheptulose 7-phosphate <=> D-glycero-alpha-D-manno-Heptose 7-phosphate (R09769, EC 5.3.1.28). Catalysed by D-sedoheptulose 7-phosphate isomerase: gmhA.
(2) D-glycero-alpha-D-manno-Heptose 7-phosphate => D-glycero-alpha-D-manno-Heptose 1,7-bisphosphate. Reaction R09770.
(3) D-glycero-alpha-D-manno-Heptose 1,7-bisphosphate => D-glycero-alpha-D-manno-Heptose 1-phosphate. D-glycero-alpha-D-manno-Heptose 1,7-bisphosphate + H2O <=> D-glycero-alpha-D-manno-Heptose 1-phosphate + Orthophosphate (R09771, EC 3.1.3.83). Catalysed by D-glycero-D-manno-heptose 1,7-bisphosphate phosphatase: AL518_07935.
(4) D-glycero-alpha-D-manno-Heptose 1-phosphate => GDP-D-glycero-alpha-D-manno-heptose. Reaction R09772.

[Further reactions]
UDP-N-acetyl-2-amino-2-deoxy-D-glucuronate => UDP-2-acetamido-2-deoxy-alpha-D-ribo-hex-3-uluronate. UDP-N-acetyl-2-amino-2-deoxy-D-glucuronate + NAD+ <=> UDP-2-acetamido-2-deoxy-alpha-D-ribo-hex-3-uluronate + NADH + H+ (R10140, EC 1.1.1.335). Catalysed by UDP-N-acetyl-2-amino-2-deoxyglucuronate dehydrogenase: AL518_10040.
D-Fructose 6-phosphate <=> D-Mannose 6-phosphate. D-Mannose 6-phosphate <=> D-Fructose 6-phosphate (R00772, EC 5.3.1.8). Catalysed by mannose-6-phosphate isomerase: AL518_14705.
1,6-Anhydro-N-acetyl-beta-muramate => N-Acetylmuramic acid 6-phosphate. ATP + 1,6-Anhydro-N-acetyl-beta-muramate + H2O <=> ADP + N-Acetylmuramic acid 6-phosphate (R12755, EC 2.7.1.170). Catalysed by anhydro-N-acetylmuramic acid kinase: AL518_14520.
N-Acetyl-D-glucosamine => N-Acetyl-D-glucosamine 6-phosphate. ATP + N-Acetyl-D-glucosamine <=> ADP + N-Acetyl-D-glucosamine 6-phosphate (R01201, EC 2.7.1.59). Catalysed by N-acetylglucosamine kinase: AL518_15765.
UDP-glucose <=> UDP-alpha-D-galactose (R00291, EC 5.1.3.2). Catalysed by UDP-glucose 4-epimerase: galE (AL518_12460), galE (AL518_18635).
D-Glucose 1-phosphate => ADP-glucose. ATP + D-Glucose 1-phosphate <=> Diphosphate + ADP-glucose (R00948, EC 2.7.7.27). Catalysed by glucose-1-phosphate adenylyltransferase: glgC (AL518_05230).
alpha-D-Glucose 6-phosphate <=> D-Fructose 6-phosphate (R13199, EC 5.3.1.9). Catalysed by glucose-6-phosphate isomerase: AL518_03075.
D-Fructose => D-Fructose 6-phosphate. ATP + D-Fructose <=> ADP + D-Fructose 6-phosphate (R00760, EC 2.7.1.4). Catalysed by fructokinase: AL518_09560, AL518_10635, AL518_16215.

[Modules complete in this genome]
CMP-KDO biosynthesis, ribulose-5P => CMP-KDO (M00063)
ADP-LDmanHep biosynthesis, sedoheptulose-7P => ADP-LDmanHep (M00064)
UDP-Glc biosynthesis, Glc => UDP-Glc (M00549)
Und-P-alpha-L-Ara4N biosynthesis, UDP-Glc => UDP-L-Ara4FN => Und-P-alpha-L-Ara4N (M00761)
UDP-Gal biosynthesis, Gal => UDP-Gal (M00554)
dTDP-L-Rha biosynthesis, Glc-1P => dTDP-L-Rha (M00793)
UDP-GlcNAc biosynthesis, prokaryotes, Fru-6P => UDP-GlcNAc (M00909)
UDP-MurNAc biosynthesis, Fru-6P => UDP-MurNAc (M00995)
UDP-ManNAcA biosynthesis, UDP-GlcNAc => UDP-ManNAcA (M01014)
dTDP-D-Fuc4NAc biosynthesis, Glc-1P => dTDP-D-Fuc4NAc (M01025)
